One subsystem of RECON1_biomass (MarindeMasLab/22123-computational-precision-medicine-course), a genome-scale metabolic model of Homo sapiens: 44 reactions and 44 genes.
The model file names no subsystems; reactions are grouped by the subsystem or pathway that their identifiers have in BiGG, VMH, KEGG or MetaCyc, so a group may be only a fragment of its pathway.

1. 5-Hydroxyindoleacetaldehyde:NAD+ oxidoreductase (mito), EC 1.2.1.3
   5-Hydroxyindoleacetaldehyde + H2O + NAD+ → 5-Hydroxyindoleacetate + 2 H+ + NADH  (mitochondria)
   Genes: ALDH2 or ALDH1B1 or ALDH4A1 or ALDH4A1

2. 5-Hydroxykynurenamine decarboxy-lyase, EC 4.1.1.28
   5-Hydroxykynurenine + H+ → 5-Hydroxykynurenamine + CO2  (cytosol)
   Genes: DDC

3. 5-Hydroxykynurenamine:oxygen oxidoreductase(deaminating)(flavin-containing), EC 1.4.3.4
   5-Hydroxykynurenamine + O2 → 4,6-Dihydroxyquinoline + Hydrogen peroxide + Ammonium  (cytosol)
   Genes: MAOA or MAOB

4. Acetyl-CoA C-acetyltransferase, EC 2.3.1.9
   2 Acetyl-CoA ⇌ Acetoacetyl-CoA + CoA  (cytosol)
   Genes: ACAT2

5. Acetyl CoA C acetyltransferase  mitochondrial, EC 2.3.1.9
   2 Acetyl-CoA ⇌ Acetoacetyl-CoA + CoA  (mitochondria)
   Genes: (HADHB and HADHA) or ACAT1

6. 3-Hydroxybutanoyl-CoA:NAD+ oxidoreductase, mitochondria, EC 1.1.1.35
   Acetoacetyl-CoA + H+ + NADH ⇌ (S)-3-Hydroxybutanoyl-CoA + NAD+  (mitochondria)
   Genes: HADH or (HADHB and HADHA) or HSD17B10

7. 3-Hydroxybutanoyl-CoA hydro-lyase, mitochondria, EC 4.2.1.150, 4.2.1.17, 4.2.1.55
   (S)-3-Hydroxybutanoyl-CoA ⇌ Crotonoyl-CoA + H2O  (mitochondria)
   Genes: ECHS1 or AUH or (HADHA and HADHB)

8. Aldehyde dehydrogenase  indole 3 acetaldehyde  NAD   mitochondrial, EC 1.2.1.3
   H2O + Indole 3 acetaldehyde + NAD+ → 2 H+ + Indole 3 acetate + NADH  (mitochondria)
   Genes: ALDH1B1 or ALDH2 or ALDH4A1 or ALDH4A1

9. Glutaryl-CoA dehydrogenase (mitochondria), EC 1.3.8.6, 1.3.99.7
   FAD + Glutaryl-CoA mitochondria + H+ → Crotonoyl-CoA + CO2 + FADH2  (mitochondria)
   Genes: GCDH or GCDH

10. (S)-3-Hydroxybutanoyl-CoA:NAD oxidoreductase, EC 1.1.1.35
   Acetoacetyl-CoA + H+ + NADH ⇌ (S)-3-Hydroxybutanoyl-CoA + NAD+  (peroxisome/glyoxysome)
   Genes: EHHADH or HSD17B4

11. (S)-3-Hydroxybutanoyl-CoA hydro-lyase, EC 4.2.1.150, 4.2.1.17, 4.2.1.55
   (S)-3-Hydroxybutanoyl-CoA ⇌ Crotonoyl-CoA + H2O  (peroxisome/glyoxysome)
   Genes: ECH1 or EHHADH

12. L-Tryptophan decarboxy-lyase, EC 4.1.1.28
   H+ + L-Tryptophan → CO2 + Tryptamine cytosol  (cytosol)
   Genes: DDC

13. Tryptamine:oxygen oxidoreductase(deaminating)(flavin-containing), EC 1.4.3.4, 1.4.3.22, 1.4.3.6, 1.4.3.21, 1.5.3.17, 1.4.3.5
   H2O + O2 + Tryptamine cytosol → Hydrogen peroxide + Indole 3 acetaldehyde + Ammonium  (cytosol)
   Genes: MAOA or MAOB or AOC2 or AOC1 or AOC2

14. Aldehyde dehydrogenase (indole-3-acetaldehyde, NAD), EC 1.2.1.3
   H2O + Indole 3 acetaldehyde + NAD+ → 2 H+ + Indole 3 acetate + NADH  (cytosol)
   Genes: ALDH9A1 or ALDH1A1 or ALDH7A1 or ALDH1A2 or ALDH1A2 or ALDH1A2 or ALDH3A2

15. L-Tryptophan,tetrahydrobiopterin:oxygen oxidoreductase (5-hydroxylating)
   O2 + Tetrahydrobiopterin + L-Tryptophan → 5-Hydroxy-L-tryptophan + Tetrahydrobiopterin-4a-carbinolamine  (cytosol)
   Genes: TPH2 or TPH1

16. 5-Hydroxy-L-tryptophan decarboxy-lyase, EC 4.1.1.28
   5-Hydroxy-L-tryptophan + H+ → CO2 + Serotonin  (cytosol)
   Genes: DDC

17. 5-Hydroxytryptamine:oxygen oxidoreductase(deaminating)(flavin-containing), EC 1.4.3.4, 1.4.3.22, 1.4.3.21
   H2O + O2 + Serotonin → 5-Hydroxyindoleacetaldehyde + Hydrogen peroxide + Ammonium  (cytosol)
   Genes: MAOB or MAOA

18. 5-Hydroxyindoleacetaldehyde:oxygen oxidoreductase, EC 1.2.3.1
   5-Hydroxyindoleacetaldehyde + H2O + O2 → 5-Hydroxyindoleacetate + Hydrogen peroxide + H+  (cytosol)
   Genes: AOX1

19. S-Adenosyl-L-methionine:N-acetylserotonin O-methyltransferase, EC 2.1.1.4
   5-Hydroxyindoleacetate + S-Adenosyl-L-methionine → 5-Methoxyindoleacetate + S-Adenosyl-L-homocysteine + H+  (cytosol)
   Genes: ASMT

20. 5-Hydroxyindoleacetaldehyde:NAD+ oxidoreductase, EC 1.2.1.3
   5-Hydroxyindoleacetaldehyde + H2O + NAD+ → 5-Hydroxyindoleacetate + 2 H+ + NADH  (cytosol)
   Genes: ALDH7A1 or ALDH1A2 or ALDH1A2 or ALDH3A2 or ALDH1A1 or ALDH1A2 or ALDH9A1

21. 5-Hydroxytryptamine:oxygen 2,3-dioxygenase (indole-decyclizing), EC 1.13.11.52
   O2 + Serotonin → Formyl-5-hydroxykynurenamine  (cytosol)
   Genes: IDO1

22. Acetyl-CoA:aralkylamine N-acetyltransferase, EC 2.3.1.87
   Acetyl-CoA + Serotonin → N-Acetylserotonin + CoA + H+  (cytosol)
   Genes: AANAT

23. S-Adenosyl-L-homocysteine:N-acetylserotonin O-methyltransferase, EC 2.1.1.4
   N-Acetylserotonin + S-Adenosyl-L-methionine → S-Adenosyl-L-homocysteine + H+ + Melatn c  (cytosol)
   Genes: ASMT

24. Melatonin:oxygen 2,3-dioxygenase (indole-decyclizing), EC 1.13.11.52
   Melatn c + O2 → Formyl-N-acetyl-5-methoxykynurenamine  (cytosol)
   Genes: IDO1

25. Melatonin:NADP oxidoreductase
   H+ + Melatn c + NADPH + O2 → 6hoxmelatn c + H2O + NADP+  (cytosol)
   Genes: CYP1A2 or CYP1A1 or CYP1B1 or CYP2C19

26. S-Adenosyl-L-methionine:amine N-methyltransferase (srtn), EC 2.1.1.49
   S-Adenosyl-L-methionine + Serotonin → S-Adenosyl-L-homocysteine + H+ + N-Methylserotonin  (cytosol)
   Genes: INMT

27. 5-Hydroxy-L-tryptophan:oxygen 2,3-dioxygenase (indole-decyclizing), EC 1.13.11.52
   5-Hydroxy-L-tryptophan + O2 → 5-Hydroxy-N-formylkynurenine  (cytosol)
   Genes: IDO1

28. L Tryptophanoxygen 2 3 oxidoreductase  decyclizing, EC 1.13.11.52, 1.13.11.11
   O2 + L-Tryptophan → L Formylkynurenine  (cytosol)
   Genes: TDO2

29. N Formyl L kynurenine amidohydrolase, EC 3.5.1.9
   L Formylkynurenine + H2O → L Kynurenine + Formate + H+  (cytosol)

30. Kynureninase, EC 3.7.1.3
   L Kynurenine + H2O → L-Alanine + Anthranilate + H+  (cytosol)
   Genes: KYNU

31. Kynurenine 3 monooxygenase, EC 1.14.13.9
   L Kynurenine + H+ + NADPH + O2 → H2O + 3 Hydroxy L kynurenine + NADP+  (cytosol)
   Genes: KMO

32. 3-Hydroxy-L-kynurenine:2-oxoglutarate aminotransferase, EC 2.6.1.7
   2-Oxoglutarate + 3 Hydroxy L kynurenine → 4-(2-Amino-3-hydroxyphenyl)-2,4-dioxobutanoate + L-Glutamate  (cytosol)
   Genes: KYAT1 or AADAT or AADAT

33. 3-Hydroxykynurenamine decarboxy-lyase, EC 4.1.1.-
   3 Hydroxy L kynurenine + H+ → 3-Hydroxykynurenamine + CO2  (cytosol)
   Genes: DDC

34. 3-Hydroxykynurenamine:oxygen oxidoreductase(deaminating)(flavin-containing), EC 1.4.3.4
   3-Hydroxykynurenamine + O2 → 4,8-Dihydroxyquinoline + Hydrogen peroxide + Ammonium  (cytosol)
   Genes: MAOA or MAOB

35. 3 Hydroxy L kynurenine hydrolase, EC 3.7.1.3
   H2O + 3 Hydroxy L kynurenine → 3 Hydroxyanthranilate + L-Alanine  (cytosol)
   Genes: KYNU

36. 3 hydroxyanthranilate 3 4 dioxygenase, EC 1.13.11.6
   3 Hydroxyanthranilate + O2 → 2 Amino 3 carboxymuconate semialdehyde + H+  (cytosol)
   Genes: HAAO

37. Quinolinate Synthase  Eukaryotic
   2 Amino 3 carboxymuconate semialdehyde → H2O + H+ + Quinolinate  (cytosol)

38. Picolinic acid decarboxylase, EC 4.1.1.45
   2 Amino 3 carboxymuconate semialdehyde + H+ → 2-Aminomuconate 6-semialdehyde + CO2  (cytosol)
   Genes: ACMSD

39. Aminomuconate-semialdehyde dehydrogenase, EC 1.2.1.32
   2-Aminomuconate 6-semialdehyde + H2O + NAD+ → 2-Aminomuconate + 2 H+ + NADH  (cytosol)

40. 2-aminomuconate reductase, EC 1.5.1.-
   2-Aminomuconate + H2O + H+ + NADPH → 2 Oxoadipate + NADP+ + Ammonium  (cytosol)

41. 2-oxoadipate shuttle (cytosol/mitochondria)
   2 Oxoadipate [cytosol] + 2-Oxoglutarate [mitochondria] ⇌ 2 Oxoadipate [mitochondria] + 2-Oxoglutarate [cytosol]
   Genes: SLC25A21

42. L-Kynurenine:2-oxoglutarate aminotransferase, EC 2.6.1.7
   L Kynurenine + 2-Oxoglutarate → 4-(2-Aminophenyl)-2,4-dioxobutanoate + L-Glutamate  (cytosol)
   Genes: KYAT1 or AADAT or AADAT

43. 4-(2-Aminophenyl)-2,4-dioxobutanoate dehydratase
   4-(2-Aminophenyl)-2,4-dioxobutanoate → H2O + 4-Hydroxy-2-quinolinecarboxylic acid  (cytosol)

44. L-Formylkynurenine hydrolase, EC 3.7.1.3
   L Formylkynurenine + H2O → L-Alanine + H+ + N-Formylanthranilate  (cytosol)
   Genes: KYNU

Genes: SLC25A21, HAAO, DDC, AOX1, ALDH7A1, ALDH1A2, ALDH3A2, ALDH1A1, ALDH9A1, ALDH2, ALDH1B1, ALDH4A1, MAOB, MAOA, IDO1, KYAT1, AADAT, ACAT2, HADHB, HADHA, ACAT1, ASMT, ECHS1, AUH, ECH1, EHHADH, GCDH, KYNU, HADH, HSD17B10, HSD17B4, KMO, CYP1A2, CYP1A1, CYP1B1, CYP2C19, ACMSD, AANAT, INMT, TPH2, TPH1, TDO2, AOC2, AOC1

Subsystem: Tryptophan metabolism